One subsystem of AGORA2 Campylobacter jejuni subsp jejuni ICDCCJ07001, a genome-scale metabolic model of Campylobacter jejuni subsp jejuni ICDCCJ07001, version 2.01: 7 reactions and 4 genes.

reaction | equation | compartment | EC | gene rule | PMID
NAD Kinase | ATP + NAD+ -> ADP + H+ + NADP+ | cytosol | 2.7.1.23 | ICDCCJ07001_RS03085 | -
NAD kinase (dTTP) | dTTP + NAD+ -> dTDP + H+ + NADP+ | cytosol | 2.7.1.23 | ICDCCJ07001_RS03085 | -
nicotinamidase | H2O + Nicotinamide -> Nicotinate + Ammonium | cytosol | 3.5.1.19 | ICDCCJ07001_RS00605 | -
NAPRTase | H+ + Nicotinate + 5-Phospho-alpha-D-ribose 1-diphosphate -> Nicotinate D-ribonucleotide + Diphosphate | cytosol | 2.4.2.11 | - | -
Nicotinate-Nucleotide Adenylyltransferase | ATP + H+ + Nicotinate D-ribonucleotide -> Deamino-NAD+ + Diphosphate | cytosol | 2.7.7.1, 2.7.7.18 | 757425.3.1561_4.peg | -
NAD synthase (nh3) | ATP + Deamino-NAD+ + Ammonium -> AMP + H+ + NAD+ + Diphosphate | cytosol | 6.3.1.5, 6.3.5.1 | 757425.3.928.peg | -
Nicotinate-nucleotide dimethylbenzimidazole phosphoribosyltransferase | 5,6-Dimethylbenzimidazole + Nicotinate D-ribonucleotide -> N1-(5-Phospho-alpha-D-ribosyl)-5,6-dimethylbenzimidazole + H+ + Nicotinate | cytosol | 2.4.2.21 | - | -

Genes: ICDCCJ07001_RS03085, 757425.3.928.peg, ICDCCJ07001_RS00605, 757425.3.1561_4.peg

Subsystem: NAD metabolism